A KEGG organism pathway
Organism: Arthrobacter sp. EM1 (Prokaryotes > Bacteria > Actinomycetota > Arthrobacter)
Derived from the reference map by orthology, which does not show that the pathway is active here.
Only part of this genome's gene assignments is listed here.

[Reactions]
dTDP-glucose => dTDP-4-oxo-6-deoxy-D-glucose. dTDP-glucose <=> dTDP-4-oxo-6-deoxy-D-glucose + H2O (R06513, EC 4.2.1.46). Catalysed by dTDP-glucose 4,6-dehydratase: rfbB (QI450_10115).
D-Glucose 1-phosphate <=> D-Glucose 6-phosphate (R08639, EC 5.4.2.2). Catalysed by phosphoglucomutase: pgm (QI450_17155).

The pathway described above: Streptomycin biosynthesis - Arthrobacter sp. EM1
KEGG pathway arte00521
Class: Metabolism > Biosynthesis of other secondary metabolites

[Modules complete in this genome]
dTDP-L-Rha biosynthesis, Glc-1P => dTDP-L-Rha (M00793)
